One subsystem of Generated by homology with MetaCyc database (JunGeng/Microbiota-D3), a genome-scale metabolic model of Acidaminococcus intestini: 5 reactions and 5 genes.

reaction | equation | compartment | EC | gene rule | PMID
polyisoprenyl-major teichoic acid--peptidoglycan teichoic acid transferase | ditrans,octacis-undecaprenyldiphospho-[(N-acetyl-beta-D-glucosaminyl)-(1,4)-]-N-acetyl-alpha-D-muramoyl-L-alanyl-gamma-D-glutamyl-meso-2,6-diaminopimeloyl-D-alanyl-D-alanine + D-Alanyl-alanyl-poly(glycerolphosphate) + H2O => di-trans,octa-cis-undecaprenyl phosphate + Gro-P-Teichoic-peptidoglycan + 2 H+ + di-trans,octa-cis-undecaprenyl diphosphate | system | - | NQ562_RS10030 [WP_009015349.1] | -
undecaprenyl-phosphate N-acetylglucosaminyl 1-phosphate transferase;UDP-N-acetylglucosaminemdashundecaprenyl-phosphate N-acetylglucosaminephosphotransferase | di-trans,octa-cis-undecaprenyl phosphate + UDP-N-acetyl-alpha-D-glucosamine => N-acetyl-alpha-D-glucosaminyldiphospho-ditrans,octacis-undecaprenol + UMP | system | 2.7.8.33 | NQ562_RS08100 [WP_009015846.1] | -
N-acetylglucosaminyldiphosphoundecaprenol N-acetyl-beta-D-mannosaminyltransferase;UDP-N-acetylmannosamine transferase | N-acetyl-alpha-D-glucosaminyldiphospho-ditrans,octacis-undecaprenol + UDP-N-acetyl-alpha-D-mannosamine => ManNAc-GlcNAc-PP-undecaprenol + H+ + UDP | system | 2.4.1.187 | NQ562_RS05680 [WP_009014742.1] | -
glycerol-3-phosphate cytidylyltransferase | CTP + sn-glycerol 3-phosphate + H+ => CDP-glycerol + diphosphate | system | 2.7.7.39 | NQ562_RS06485 [WP_009015899.1] | -
UDP-N-acetylglucosamine 2-epimerase;UDP-N-acetyl glucosamine 2-epimerase | UDP-N-acetyl-alpha-D-glucosamine <=> UDP-N-acetyl-alpha-D-mannosamine | system | 5.1.3.14 | wecB [WP_009015845.1] | -

Subsystem: poly(glycerol phosphate) wall teichoic acid biosynthesis